Sulfur cycle - Blautia sp. SC05B48
KEGG pathway blab01320
Organism: Blautia sp. SC05B48 (Prokaryotes > Bacteria > Clostridia > Blautia)
Derived from the reference map by orthology, which does not show that the pathway is active here.
Class: Pathway map

Sulfur is one of the six most common chemical elements CHNOPS that constitute living organisms. This map shows a biogeochemical cycle of sulfur compounds and how different microorganisms are responsible for chemical transformations under different environments including atmospheric, hydrospheric and lithospheric environments. Details of chemical reactions and responsible enzymes are shown in map00920 for Sulfur metabolism. Here chemical transformations are represented by KEGG modules, including sulfur reduction from elemental sulfur to hydrogen sulfide by sulfur-reducing bacteria and archaea, sulfide oxidation from hydrogen sulfide to elemental sulfur by sulfur-oxidizing phototrophs, sulfur oxidataion from thiosulfate to sulfate by sulfur-oxidizing chemotrophs, dissimilatory sulfate reduction by sulfate-reducing bacteria and archaea, and assimilatory sulfate reduction by both prokaryotes and eukaryotes excluding animals.

Reactions:
- Sulfate => Adenylyl sulfate. ATP + Sulfate <=> Diphosphate + Adenylyl sulfate (R00529, EC 2.7.7.4). Catalysed by sulfate adenylyltransferase subunit 1: EYS05_06465; sulfate adenylyltransferase subunit 2: cysD (EYS05_06470).
- Adenylyl sulfate => Sulfite. AMP + Sulfite + FAD <=> Adenylyl sulfate + FADH2 (R08553, EC 1.8.99.2). Catalysed by adenylylsulfate reductase, subunit A: EYS05_06480; adenylylsulfate reductase, subunit B: EYS05_06475.
- Hydrogen sulfide => L-Cysteine. O-Acetyl-L-serine + Hydrogen sulfide <=> L-Cysteine + Acetate (R00897, EC 2.5.1.47). Catalysed by cysteine synthase: cysK (EYS05_08315).

Modules complete in this genome:
- Cysteine biosynthesis, serine => cysteine (M00021)
